# Metabolic pathways - Phragmites australis (common reed) (part 2 of 13)
KEGG pathway paua01100
Organism: Phragmites australis (common reed) (Eukaryotes > Plants > Monocots > Grass family)
The steps and any description are KEGG's general ones. This genome's genes are matched to them by orthology.

## Monolignol biosynthesis, phenylalanine/tyrosine => monolignol (module M00039, complete in this genome)
2. trans-Cinnamate <=> 4-Coumarate. trans-Cinnamate + [Reduced NADPH---hemoprotein reductase] + Oxygen <=> 4-Coumarate + [Oxidized NADPH---hemoprotein reductase] + H2O (R02253, EC 1.14.14.91). Catalysed by trans-cinnamate 4-monooxygenase: 133884488, 133918922, 133923336, 133928677.
3. New starting compound: L-Tyrosine <=> 4-Coumarate. L-Tyrosine <=> 4-Coumarate + Ammonia (R00737, EC 4.3.1.25). Catalysed by phenylalanine/tyrosine ammonia-lyase: 133919354, 133921733.
4. 4-Coumarate <=> p-Coumaroyl-CoA. ATP + 4-Coumarate + CoA <=> AMP + Diphosphate + p-Coumaroyl-CoA (R01616, EC 6.2.1.12). Catalysed by 4-coumarate--CoA ligase: 133883411, 133886704, 133889259, 133899341, 133899620, 133903838, 133906969, 133909393, 133912596, 133912784, 133916902, 133918475, 133921471, 133922563, 133927154.
5. p-Coumaroyl-CoA <=> 4-Hydroxycinnamyl aldehyde. 4-Hydroxycinnamyl aldehyde + CoA + NADP+ <=> p-Coumaroyl-CoA + NADPH + H+ (R01615, EC 1.2.1.44). Catalysed by cinnamoyl-CoA reductase: 133896437, 133897876, 133898693, 133899074, 133899075, 133902468, 133912623, 133917762, 133918499, 133920956, 133922541, 133927545, 133930736.
6. 4-Hydroxycinnamyl aldehyde <=> 4-Coumaryl alcohol. 4-Hydroxycinnamyl aldehyde + NADPH + H+ <=> 4-Coumaryl alcohol + NADP+ (R07437, EC 1.1.1.195). Catalysed by cinnamyl-alcohol dehydrogenase: 133887661, 133896289, 133897528, 133897905, 133898470, 133901954, 133903948, 133907001, 133918529, 133922511, 133924958, 133931196.
7. From the product of step 4: p-Coumaroyl-CoA <=> 4-Coumaroylshikimate. p-Coumaroyl-CoA + Shikimate <=> CoA + 4-Coumaroylshikimate (R02416, EC 2.3.1.133). Catalysed by shikimate O-hydroxycinnamoyltransferase: 133887515, 133887516, 133895420, 133897437, 133899682, 133901347, 133901883, 133919985, 133926375, 133926376, 133930729, 133930730.
8. 4-Coumaroylshikimate <=> 5-O-Caffeoylshikimic acid. 4-Coumaroylshikimate + [Reduced NADPH---hemoprotein reductase] + Oxygen <=> 5-O-Caffeoylshikimic acid + [Oxidized NADPH---hemoprotein reductase] + H2O (R06582, EC 1.14.14.96). Catalysed by 5-O-(4-coumaroyl)-D-quinate 3'-monooxygenase: 133885634, 133922660, 133929132.
9. 5-O-Caffeoylshikimic acid <=> Caffeoyl-CoA. 5-O-Caffeoylshikimic acid + CoA <=> Caffeoyl-CoA + Shikimate (R07433, EC 2.3.1.133). Catalysed by shikimate O-hydroxycinnamoyltransferase: 133887515, 133887516, 133895420, 133897437, 133899682, 133901347, 133901883, 133919985, 133926375, 133926376, 133930729, 133930730.
10. Caffeoyl-CoA <=> Feruloyl-CoA. S-Adenosyl-L-methionine + Caffeoyl-CoA <=> S-Adenosyl-L-homocysteine + Feruloyl-CoA (R01942, EC 2.1.1.104). Catalysed by caffeoyl-CoA O-methyltransferase: 133895113, 133897275, 133901569, 133920032, 133920982, 133926306, 133930802.
11. Feruloyl-CoA <=> Coniferyl aldehyde. Coniferyl aldehyde + CoA + NADP+ <=> Feruloyl-CoA + NADPH + H+ (R02193, EC 1.2.1.44). Catalysed by cinnamoyl-CoA reductase: 133896437, 133897876, 133898693, 133899074, 133899075, 133902468, 133912623, 133917762, 133918499, 133920956, 133922541, 133927545, 133930736.
12. Coniferyl aldehyde <=> Coniferyl alcohol. Coniferyl alcohol + NADP+ <=> Coniferyl aldehyde + NADPH + H+ (R02593, EC 1.1.1.195). Catalysed by cinnamyl-alcohol dehydrogenase: 133887661, 133896289, 133897528, 133897905, 133898470, 133901954, 133903948, 133907001, 133918529, 133922511, 133924958, 133931196.
13. From the product of step 11: Coniferyl aldehyde <=> 5-Hydroxyconiferaldehyde. Reaction R06572. No gene is listed for this step.
14. 5-Hydroxyconiferaldehyde <=> Sinapoyl aldehyde. 5-Hydroxyconiferaldehyde + S-Adenosyl-L-methionine <=> Sinapoyl aldehyde + S-Adenosyl-L-homocysteine (R06576, EC 2.1.1.68). Catalysed by caffeic acid 3-O-methyltransferase / acetylserotonin O-methyltransferase / flavone 3'-O-methyltransferase: 133895468, 133898836.
15. Sinapoyl aldehyde <=> Sinapyl alcohol. Sinapyl alcohol + NADP+ <=> Sinapoyl aldehyde + NADPH + H+ (R03918, EC 1.1.1.195). Catalysed by cinnamyl-alcohol dehydrogenase: 133887661, 133896289, 133897528, 133897905, 133898470, 133901954, 133903948, 133907001, 133918529, 133922511, 133924958, 133931196.

## Tocopherol/tocotorienol biosynthesis, homogentisate + phytyl/geranylgeranyl-PP => tocopherol/tocotorienol (module M00112, complete in this genome)
1. Phytyl diphosphate + Homogentisate <=> 2-Methyl-6-phytylquinol. Phytyl diphosphate + Homogentisate <=> 2-Methyl-6-phytylquinol + Diphosphate + CO2 (R07500, EC 2.5.1.115). Catalysed by homogentisate phytyltransferase / homogentisate geranylgeranyltransferase: 133883418, 133927119, 133927158.
2. 2-Methyl-6-phytylquinol <=> 2,3-Dimethyl-5-phytylquinol. 2-Methyl-6-phytylquinol + S-Adenosyl-L-methionine <=> 2,3-Dimethyl-5-phytylquinol + S-Adenosyl-L-homocysteine (R07501, EC 2.1.1.295). Catalysed by MPBQ/MSBQ methyltransferase: 133892054, 133904403, 133906650.
3. 2,3-Dimethyl-5-phytylquinol <=> gamma-Tocopherol (R07502, EC 5.5.1.24). Catalysed by tocopherol cyclase: 133918787.
4. gamma-Tocopherol <=> alpha-Tocopherol. S-Adenosyl-L-methionine + gamma-Tocopherol <=> S-Adenosyl-L-homocysteine + alpha-Tocopherol (R07236, EC 2.1.1.95). Catalysed by tocopherol O-methyltransferase: 133919600, 133921443.
5. From the product of step 1: 2-Methyl-6-phytylquinol <=> delta-Tocopherol (R07503, EC 5.5.1.24). Catalysed by tocopherol cyclase: 133918787.
6. delta-Tocopherol <=> beta-Tocopherol. delta-Tocopherol + S-Adenosyl-L-methionine <=> beta-Tocopherol + S-Adenosyl-L-homocysteine (R07504, EC 2.1.1.95). Catalysed by tocopherol O-methyltransferase: 133919600, 133921443.
7. From the substrate of step 1: Geranylgeranyl diphosphate + Homogentisate <=> 6-Geranylgeranyl-2-methylbenzene-1,4-diol. Geranylgeranyl diphosphate + Homogentisate <=> Diphosphate + 6-Geranylgeranyl-2-methylbenzene-1,4-diol + CO2 (R10708, EC 2.5.1.116). Catalysed by homogentisate phytyltransferase / homogentisate geranylgeranyltransferase: 133883418, 133927119, 133927158.
8. 6-Geranylgeranyl-2-methylbenzene-1,4-diol <=> 6-Geranylgeranyl-2,3-dimethylbenzene-1,4-diol. S-Adenosyl-L-methionine + 6-Geranylgeranyl-2-methylbenzene-1,4-diol <=> S-Adenosyl-L-homocysteine + 6-Geranylgeranyl-2,3-dimethylbenzene-1,4-diol (R10710, EC 2.1.1.295). Catalysed by MPBQ/MSBQ methyltransferase: 133892054, 133904403, 133906650.
9. 6-Geranylgeranyl-2,3-dimethylbenzene-1,4-diol <=> gamma-Tocotrienol. gamma-Tocotrienol <=> 6-Geranylgeranyl-2,3-dimethylbenzene-1,4-diol (R10624, EC 5.5.1.24). Catalysed by tocopherol cyclase: 133918787.
10. gamma-Tocotrienol <=> alpha-Tocotrienol. S-Adenosyl-L-methionine + gamma-Tocotrienol <=> S-Adenosyl-L-homocysteine + alpha-Tocotrienol (R10491, EC 2.1.1.95). Catalysed by tocopherol O-methyltransferase: 133919600, 133921443.
11. From the product of step 7: 6-Geranylgeranyl-2-methylbenzene-1,4-diol <=> delta-Tocotrienol. delta-Tocotrienol <=> 6-Geranylgeranyl-2-methylbenzene-1,4-diol (R10623, EC 5.5.1.24). Catalysed by tocopherol cyclase: 133918787.
12. delta-Tocotrienol <=> beta-Tocotrienol. S-Adenosyl-L-methionine + delta-Tocotrienol <=> S-Adenosyl-L-homocysteine + beta-Tocotrienol (R10492, EC 2.1.1.95). Catalysed by tocopherol O-methyltransferase: 133919600, 133921443.

## Tetrahydrofolate biosynthesis, GTP => THF (module M00126, complete in this genome)
1. GTP <=> Formamidopyrimidine nucleoside triphosphate. GTP + H2O <=> Formamidopyrimidine nucleoside triphosphate (R00428, EC 3.5.4.16). Catalysed by GTP cyclohydrolase IA: 133888078, 133925176.
2. Formamidopyrimidine nucleoside triphosphate <=> 2,5-Diaminopyrimidine nucleoside triphosphate. Formamidopyrimidine nucleoside triphosphate + H2O <=> 2,5-Diaminopyrimidine nucleoside triphosphate + Formate (R05046, EC 3.5.4.16). Catalysed by GTP cyclohydrolase IA: 133888078, 133925176.
3. 2,5-Diaminopyrimidine nucleoside triphosphate <=> 2,5-Diamino-6-(5'-triphosphoryl-3',4'-trihydroxy-2'-oxopentyl)-amino-4-oxopyrimidine (R05048, EC 3.5.4.16). Catalysed by GTP cyclohydrolase IA: 133888078, 133925176.
4. 2,5-Diamino-6-(5'-triphosphoryl-3',4'-trihydroxy-2'-oxopentyl)-amino-4-oxopyrimidine <=> 7,8-Dihydroneopterin 3'-triphosphate. 7,8-Dihydroneopterin 3'-triphosphate + H2O <=> 2,5-Diamino-6-(5'-triphosphoryl-3',4'-trihydroxy-2'-oxopentyl)-amino-4-oxopyrimidine (R04639, EC 3.5.4.16). Catalysed by GTP cyclohydrolase IA: 133888078, 133925176.
5. 7,8-Dihydroneopterin 3'-triphosphate <=> Dihydroneopterin phosphate. Reaction R04638. No gene is listed for this step.
6. Dihydroneopterin phosphate <=> 7,8-Dihydroneopterin. Reaction R04621. No gene is listed for this step.
* Alternative to steps 5-6: 7,8-Dihydroneopterin 3'-triphosphate <=> 7,8-Dihydroneopterin. 7,8-Dihydroneopterin 3'-triphosphate + 3 H2O <=> 7,8-Dihydroneopterin + 3 Orthophosphate (R04620, EC 3.1.3.1). Catalysed by alkaline phosphatase D: 133921857.
7. 7,8-Dihydroneopterin <=> 6-(Hydroxymethyl)-7,8-dihydropterin. 7,8-Dihydroneopterin <=> Glycolaldehyde + 6-(Hydroxymethyl)-7,8-dihydropterin (R03504, EC 4.1.2.25). Catalysed by 7,8-dihydroneopterin aldolase/epimerase/oxygenase: 133895974, 133897913, 133899119, 133902247.
8. 6-(Hydroxymethyl)-7,8-dihydropterin <=> 6-Hydroxymethyl-7,8-dihydropterin diphosphate. ATP + 6-(Hydroxymethyl)-7,8-dihydropterin <=> AMP + 6-Hydroxymethyl-7,8-dihydropterin diphosphate (R03503, EC 2.7.6.3). Catalysed by 2-amino-4-hydroxy-6-hydroxymethyldihydropteridine diphosphokinase / dihydropteroate synthase: 133892868, 133893005.
9. From the product of step 7: 6-(Hydroxymethyl)-7,8-dihydropterin <=> Dihydropteroate. 6-(Hydroxymethyl)-7,8-dihydropterin + 4-Aminobenzoate <=> Dihydropteroate + H2O (R03066, EC 2.5.1.15). Catalysed by 2-amino-4-hydroxy-6-hydroxymethyldihydropteridine diphosphokinase / dihydropteroate synthase: 133892868, 133893005.
10. From the product of step 8: 6-Hydroxymethyl-7,8-dihydropterin diphosphate <=> Dihydropteroate. 6-Hydroxymethyl-7,8-dihydropterin diphosphate + 4-Aminobenzoate <=> Diphosphate + Dihydropteroate (R03067, EC 2.5.1.15). Catalysed by 2-amino-4-hydroxy-6-hydroxymethyldihydropteridine diphosphokinase / dihydropteroate synthase: 133892868, 133893005.
11. Dihydropteroate <=> Dihydrofolate. ATP + Dihydropteroate + L-Glutamate <=> ADP + Orthophosphate + Dihydrofolate (R02237, EC 6.3.2.12, 6.3.2.17). Catalysed by folylpolyglutamate synthase: 133907101, 133911380; dihydrofolate synthase: 133904924.
12. Dihydrofolate <=> Tetrahydrofolate. Tetrahydrofolate + NAD+ <=> Dihydrofolate + NADH + H+ (R00936, EC 1.5.1.3). Catalysed by dihydrofolate reductase / thymidylate synthase: 133886948, 133900423. Alternatively: Tetrahydrofolate + NADP+ <=> Dihydrofolate + NADPH + H+ (R00939, EC 1.5.1.3). Catalysed by dihydrofolate reductase / thymidylate synthase: 133886948, 133900423.

## Pentose phosphate pathway (Pentose phosphate cycle) (module M00004, complete in this genome)
1. beta-D-Glucose 6-phosphate <=> D-Glucono-1,5-lactone 6-phosphate. beta-D-Glucose 6-phosphate + NADP+ <=> D-Glucono-1,5-lactone 6-phosphate + NADPH + H+ (R02736, EC 1.1.1.363, 1.1.1.49). Catalysed by glucose-6-phosphate 1-dehydrogenase: 133888540, 133889203, 133912379, 133912687, 133919226, 133921828, 133923958, 133924452. Alternatively: beta-D-Glucose 6-phosphate + NAD+ <=> D-Glucono-1,5-lactone 6-phosphate + NADH + H+ (R10907, EC 1.1.1.363). Catalysed by glucose-6-phosphate 1-dehydrogenase: 133888540, 133889203, 133912379, 133912687, 133919226, 133921828, 133923958, 133924452.
2. D-Glucono-1,5-lactone 6-phosphate <=> 6-Phospho-D-gluconate. D-Glucono-1,5-lactone 6-phosphate + H2O <=> 6-Phospho-D-gluconate (R02035, EC 3.1.1.31). Catalysed by 6-phosphogluconolactonase: 133890953, 133892461, 133895444, 133897428, 133912697.
3. 6-Phospho-D-gluconate <=> D-Ribulose 5-phosphate. 6-Phospho-D-gluconate + NADP+ <=> D-Ribulose 5-phosphate + CO2 + NADPH + H+ (R01528, EC 1.1.1.44). Catalysed by 6-phosphogluconate dehydrogenase: 133900363, 133909561, 133928780, 133930992. Alternatively: 6-Phospho-D-gluconate + NAD+ <=> D-Ribulose 5-phosphate + CO2 + NADH + H+ (R10221, EC 1.1.1.343). Catalysed by 6-phosphogluconate dehydrogenase: 133900363, 133909561, 133928780, 133930992.
4. D-Ribulose 5-phosphate <=> D-Xylulose 5-phosphate (R01529, EC 5.1.3.1). Catalysed by ribulose-phosphate 3-epimerase: 133902361, 133911686, 133916840.
5. From the product of step 3: D-Ribulose 5-phosphate <=> D-Ribose 5-phosphate. D-Ribose 5-phosphate <=> D-Ribulose 5-phosphate (R01056, EC 5.3.1.6). Catalysed by ribose 5-phosphate isomerase A: 133889107, 133891459, 133892756, 133915314, 133923990.
6. D-Ribose 5-phosphate + D-Xylulose 5-phosphate <=> Sedoheptulose 7-phosphate + D-Glyceraldehyde 3-phosphate. Sedoheptulose 7-phosphate + D-Glyceraldehyde 3-phosphate <=> D-Ribose 5-phosphate + D-Xylulose 5-phosphate (R01641, EC 2.2.1.1). Catalysed by transketolase: 133926178, 133930917.
7. Sedoheptulose 7-phosphate + D-Glyceraldehyde 3-phosphate <=> D-Erythrose 4-phosphate + D-Fructose 6-phosphate (R08575, EC 2.2.1.2). Catalysed by transaldolase: 133899213, 133909511, 133927786.
8. D-Erythrose 4-phosphate + D-Xylulose 5-phosphate <=> D-Fructose 6-phosphate + D-Glyceraldehyde 3-phosphate. D-Fructose 6-phosphate + D-Glyceraldehyde 3-phosphate <=> D-Erythrose 4-phosphate + D-Xylulose 5-phosphate (R01067, EC 2.2.1.1). Catalysed by transketolase: 133926178, 133930917.
9. D-Fructose 6-phosphate <=> alpha-D-Glucose 6-phosphate. alpha-D-Glucose 6-phosphate <=> D-Fructose 6-phosphate (R13199, EC 5.3.1.9). Catalysed by glucose-6-phosphate isomerase: 133896788, 133913440.
10. alpha-D-Glucose 6-phosphate <=> beta-D-Glucose 6-phosphate (R02739, EC 5.1.3.15, 5.3.1.9). Catalysed by glucose-6-phosphate 1-epimerase: 133885846, 133887897, 133895928, 133897854, 133899010, 133901596, 133917048, 133917383, 133925149, 133929447; glucose-6-phosphate isomerase: 133896788, 133913440.

## Valine/isoleucine biosynthesis, pyruvate => valine / 2-oxobutanoate => isoleucine (module M00019, complete in this genome)
1. Pyruvate <=> (S)-2-Acetolactate. (S)-2-Acetolactate + CO2 <=> 2 Pyruvate (R00226, EC 2.2.1.6). Catalysed by acetolactate synthase I/II/III large subunit: 133918982, 133922100; acetolactate synthase I/III small subunit: 133900670, 133919257.
2. (S)-2-Acetolactate <=> 3-Hydroxy-3-methyl-2-oxobutanoic acid (R05071, EC 1.1.1.86). Catalysed by ketol-acid reductoisomerase: 133884896, 133916910.
3. 3-Hydroxy-3-methyl-2-oxobutanoic acid => (R)-2,3-Dihydroxy-3-methylbutanoate. (R)-2,3-Dihydroxy-3-methylbutanoate + NADP+ <=> 3-Hydroxy-3-methyl-2-oxobutanoic acid + NADPH + H+ (R04440, EC 1.1.1.86). Catalysed by ketol-acid reductoisomerase: 133884896, 133916910.
* Alternative to steps 2-3: (S)-2-Acetolactate => (R)-2,3-Dihydroxy-3-methylbutanoate. (R)-2,3-Dihydroxy-3-methylbutanoate + NADP+ <=> (S)-2-Acetolactate + NADPH + H+ (R04439, EC 1.1.1.86). Catalysed by ketol-acid reductoisomerase: 133884896, 133916910.
4. (R)-2,3-Dihydroxy-3-methylbutanoate <=> 3-Methyl-2-oxobutanoic acid. (R)-2,3-Dihydroxy-3-methylbutanoate <=> 3-Methyl-2-oxobutanoic acid + H2O (R04441, EC 4.2.1.9). Catalysed by dihydroxy-acid dehydratase: 133896105, 133899806.
5. 3-Methyl-2-oxobutanoic acid <=> L-Valine. L-Valine + 2-Oxoglutarate <=> 3-Methyl-2-oxobutanoic acid + L-Glutamate (R01214, EC 2.6.1.42). Catalysed by branched-chain amino acid aminotransferase: 133903592, 133907291, 133911960, 133916591, 133924745.
6. New starting compound: 2-Oxobutanoate <=> (S)-2-Aceto-2-hydroxybutanoate. Pyruvate + 2-Oxobutanoate <=> (S)-2-Aceto-2-hydroxybutanoate + CO2 (R08648, EC 2.2.1.6). Catalysed by acetolactate synthase I/II/III large subunit: 133918982, 133922100; acetolactate synthase I/III small subunit: 133900670, 133919257.
7. (S)-2-Aceto-2-hydroxybutanoate <=> (R)-3-Hydroxy-3-methyl-2-oxopentanoate (R05069, EC 1.1.1.86). Catalysed by ketol-acid reductoisomerase: 133884896, 133916910.
8. (R)-3-Hydroxy-3-methyl-2-oxopentanoate => (R)-2,3-Dihydroxy-3-methylpentanoate. (R)-2,3-Dihydroxy-3-methylpentanoate + NADP+ <=> (R)-3-Hydroxy-3-methyl-2-oxopentanoate + NADPH + H+ (R05068, EC 1.1.1.86). Catalysed by ketol-acid reductoisomerase: 133884896, 133916910.
9. (R)-2,3-Dihydroxy-3-methylpentanoate <=> (S)-3-Methyl-2-oxopentanoic acid. (R)-2,3-Dihydroxy-3-methylpentanoate <=> (S)-3-Methyl-2-oxopentanoic acid + H2O (R05070, EC 4.2.1.9). Catalysed by dihydroxy-acid dehydratase: 133896105, 133899806.
10. (S)-3-Methyl-2-oxopentanoic acid <=> L-Isoleucine. L-Isoleucine + 2-Oxoglutarate <=> (S)-3-Methyl-2-oxopentanoic acid + L-Glutamate (R02199, EC 2.6.1.42). Catalysed by branched-chain amino acid aminotransferase: 133903592, 133907291, 133911960, 133916591, 133924745.

## Glycolysis (Embden-Meyerhof pathway), glucose => pyruvate (module M00001, complete in this genome)
1. alpha-D-Glucose <=> alpha-D-Glucose 6-phosphate. ATP + alpha-D-Glucose <=> ADP + alpha-D-Glucose 6-phosphate (R01786, EC 2.7.1.1). Catalysed by hexokinase: 133884691, 133885182, 133908708, 133909576, 133911294, 133920135, 133928573, 133928624, 133928787, 133929252.
2. alpha-D-Glucose 6-phosphate <=> D-Fructose 6-phosphate. Reaction R13199 (133896788, 133913440), as in step 9 of module M00004.
3. D-Fructose 6-phosphate <=> D-Fructose 1,6-bisphosphate. ATP + D-Fructose 6-phosphate <=> ADP + D-Fructose 1,6-bisphosphate (R00756, EC 2.7.1.11). Catalysed by 6-phosphofructokinase 1: 133884698, 133885309, 133888452, 133896567, 133898432, 133903780, 133907573, 133908686, 133911831, 133920010, 133924396, 133926253, 133928583, 133929262, 133930852.
4. D-Fructose 1,6-bisphosphate <=> Glycerone phosphate + D-Glyceraldehyde 3-phosphate (R01068, EC 4.1.2.13). Catalysed by fructose-bisphosphate aldolase, class I: 133883260, 133887375, 133895426, 133900092, 133905530, 133906173, 133909414, 133926879, 133927009.
5. Glycerone phosphate <=> D-Glyceraldehyde 3-phosphate. D-Glyceraldehyde 3-phosphate <=> Glycerone phosphate (R01015, EC 5.3.1.1). Catalysed by triosephosphate isomerase (TIM): 133891817, 133896402, 133897265, 133901616, 133909127.
6. D-Glyceraldehyde 3-phosphate <=> 3-Phospho-D-glyceroyl phosphate. D-Glyceraldehyde 3-phosphate + Orthophosphate + NAD+ <=> 3-Phospho-D-glyceroyl phosphate + NADH + H+ (R01061, EC 1.2.1.12). Catalysed by glyceraldehyde 3-phosphate dehydrogenase (phosphorylating): 133883583, 133895263, 133898720, 133911222, 133911236, 133918444, 133919229, 133921827, 133922593. Alternatively: D-Glyceraldehyde 3-phosphate + Orthophosphate + NADP+ <=> 3-Phospho-D-glyceroyl phosphate + NADPH + H+ (R01063, EC 1.2.1.13). Catalysed by glyceraldehyde-3-phosphate dehydrogenase (NADP+) (phosphorylating): 133911497, 133916999, 133924349.
7. 3-Phospho-D-glyceroyl phosphate <=> 3-Phospho-D-glycerate. ATP + 3-Phospho-D-glycerate <=> ADP + 3-Phospho-D-glyceroyl phosphate (R01512, EC 2.7.2.3). Catalysed by phosphoglycerate kinase: 133884574, 133903684, 133918437, 133922603, 133927190, 133929146.
8. 3-Phospho-D-glycerate <=> 2-Phospho-D-glycerate. 2-Phospho-D-glycerate <=> 3-Phospho-D-glycerate (R01518, EC 5.4.2.11, 5.4.2.12). Catalysed by 2,3-bisphosphoglycerate-dependent phosphoglycerate mutase: 133921215, 133930658; 2,3-bisphosphoglycerate-independent phosphoglycerate mutase: 133909006, 133912436, 133923138; 2,3-bisphosphoglycerate-dependent phosphoglycerate mutase: 133895279, 133898619.
9. 2-Phospho-D-glycerate <=> Phosphoenolpyruvate. 2-Phospho-D-glycerate <=> Phosphoenolpyruvate + H2O (R00658, EC 4.2.1.11). Catalysed by enolase 1/2/3: 133896726, 133901679, 133903573, 133907405, 133912131, 133916452, 133930904.
10. Phosphoenolpyruvate <=> Pyruvate. ATP + Pyruvate <=> ADP + Phosphoenolpyruvate (R00200, EC 2.7.1.40). Catalysed by pyruvate kinase: 133886702, 133886856, 133889766, 133891172, 133893398, 133899528, 133900407, 133903706, 133904686, 133905856, 133907663, 133908404, 133910052, 133912415, 133913521, 133916193, 133917109, 133925252.

## Lycopene biosynthesis, geranylgeranyl-PP => lycopene (module M00097, complete in this genome)
1. Geranylgeranyl diphosphate <=> Prephytoene diphosphate. 2 Geranylgeranyl diphosphate <=> Diphosphate + Prephytoene diphosphate (R02065, EC 2.5.1.32). Catalysed by 15-cis-phytoene synthase: 133897354, 133901368, 133904797, 133906496, 133927448, 133931194.
2. Prephytoene diphosphate <=> 15-cis-Phytoene. Prephytoene diphosphate <=> Diphosphate + 15-cis-Phytoene (R04218, EC 2.5.1.32). Catalysed by 15-cis-phytoene synthase: 133897354, 133901368, 133904797, 133906496, 133927448, 133931194.
3. 15-cis-Phytoene <=> 15,9'-dicis-Phytofluene. 15-cis-Phytoene + Plastoquinone <=> 15,9'-dicis-Phytofluene + Plastoquinol (R09653, EC 1.3.5.5). Catalysed by 15-cis-phytoene desaturase: 133911752, 133916790.
4. 15,9'-dicis-Phytofluene <=> 9,15,9'-tricis-zeta-Carotene. 15,9'-dicis-Phytofluene + Plastoquinone <=> 9,15,9'-tricis-zeta-Carotene + Plastoquinol (R09654, EC 1.3.5.5). Catalysed by 15-cis-phytoene desaturase: 133911752, 133916790.
5. 9,15,9'-tricis-zeta-Carotene <=> 9,9'-dicis-zeta-Carotene (R09655, EC 5.2.1.12). Catalysed by zeta-carotene isomerase: 133905296, 133905931.
6. 9,9'-dicis-zeta-Carotene <=> 7,9,9'-tricis-Neurosporene. 9,9'-dicis-zeta-Carotene + Quinone <=> 7,9,9'-tricis-Neurosporene + Hydroquinone (R09656, EC 1.3.5.6). Catalysed by zeta-carotene desaturase: 133890650, 133892664.
7. 7,9,9'-tricis-Neurosporene <=> 7,9,7',9'-tetracis-Lycopene. 7,9,9'-tricis-Neurosporene + Quinone <=> 7,9,7',9'-tetracis-Lycopene + Hydroquinone (R09658, EC 1.3.5.6). Catalysed by zeta-carotene desaturase: 133890650, 133892664.
8. 7,9,7',9'-tetracis-Lycopene <=> Lycopene (R07512, EC 5.2.1.13). Catalysed by prolycopene isomerase: 133899960.
9. From the product of step 2: 15-cis-Phytoene <=> all-trans-Phytofluene. Reaction R09692. No gene is listed for this step.
10. all-trans-Phytofluene <=> all-trans-zeta-Carotene. all-trans-Phytofluene + Acceptor <=> all-trans-zeta-Carotene + Reduced acceptor (R04787, EC 1.3.5.5). Catalysed by 15-cis-phytoene desaturase: 133911752, 133916790.
11. all-trans-zeta-Carotene <=> all-trans-Neurosporene. all-trans-zeta-Carotene + Reduced acceptor + Oxygen <=> all-trans-Neurosporene + 2 H2O + Acceptor (R04798, EC 1.3.5.6). Catalysed by zeta-carotene desaturase: 133890650, 133892664.
12. all-trans-Neurosporene <=> Lycopene. all-trans-Neurosporene + Reduced acceptor + Oxygen <=> Lycopene + Acceptor + 2 H2O (R04800, EC 1.3.5.6). Catalysed by zeta-carotene desaturase: 133890650, 133892664.

## Histidine biosynthesis, PRPP => histidine (module M00026, complete in this genome)
1. 5-Phospho-alpha-D-ribose 1-diphosphate <=> 1-(5-Phospho-D-ribosyl)-ATP. 1-(5-Phospho-D-ribosyl)-ATP + Diphosphate <=> ATP + 5-Phospho-alpha-D-ribose 1-diphosphate (R01071, EC 2.4.2.17). Catalysed by ATP phosphoribosyltransferase: 133897411, 133902234.
2. 1-(5-Phospho-D-ribosyl)-ATP <=> Phosphoribosyl-AMP. 1-(5-Phospho-D-ribosyl)-ATP + H2O <=> Phosphoribosyl-AMP + Diphosphate (R04035, EC 3.6.1.31). Catalysed by phosphoribosyl-AMP cyclohydrolase / phosphoribosyl-ATP pyrophosphohydrolase: 133899505.
3. Phosphoribosyl-AMP <=> 5-(5-Phospho-D-ribosylaminoformimino)-1-(5-phosphoribosyl)-imidazole-4-carboxamide. Phosphoribosyl-AMP + H2O <=> 5-(5-Phospho-D-ribosylaminoformimino)-1-(5-phosphoribosyl)-imidazole-4-carboxamide (R04037, EC 3.5.4.19). Catalysed by phosphoribosyl-AMP cyclohydrolase / phosphoribosyl-ATP pyrophosphohydrolase: 133899505.
4. 5-(5-Phospho-D-ribosylaminoformimino)-1-(5-phosphoribosyl)-imidazole-4-carboxamide <=> N-(5'-Phospho-D-1'-ribulosylformimino)-5-amino-1-(5''-phospho-D-ribosyl)-4-imidazolecarboxamide (R04640, EC 5.3.1.16). Catalysed by phosphoribosylformimino-5-aminoimidazole carboxamide ribotide isomerase: 133883954.
5. N-(5'-Phospho-D-1'-ribulosylformimino)-5-amino-1-(5''-phospho-D-ribosyl)-4-imidazolecarboxamide <=> D-erythro-1-(Imidazol-4-yl)glycerol 3-phosphate. N-(5'-Phospho-D-1'-ribulosylformimino)-5-amino-1-(5''-phospho-D-ribosyl)-4-imidazolecarboxamide + L-Glutamine <=> D-erythro-1-(Imidazol-4-yl)glycerol 3-phosphate + 1-(5'-Phosphoribosyl)-5-amino-4-imidazolecarboxamide + L-Glutamate (R04558, EC 4.3.2.10). Catalysed by imidazole glycerol-phosphate synthase: 133912086, 133916491.
6. D-erythro-1-(Imidazol-4-yl)glycerol 3-phosphate <=> 3-(Imidazol-4-yl)-2-oxopropyl phosphate. D-erythro-1-(Imidazol-4-yl)glycerol 3-phosphate <=> 3-(Imidazol-4-yl)-2-oxopropyl phosphate + H2O (R03457, EC 4.2.1.19). Catalysed by imidazoleglycerol-phosphate dehydratase: 133889785, 133924986.
7. 3-(Imidazol-4-yl)-2-oxopropyl phosphate <=> L-Histidinol phosphate. L-Histidinol phosphate + 2-Oxoglutarate <=> 3-(Imidazol-4-yl)-2-oxopropyl phosphate + L-Glutamate (R03243, EC 2.6.1.9). Catalysed by histidinol-phosphate aminotransferase: 133919647, 133921407.
8. L-Histidinol phosphate <=> L-Histidinol. L-Histidinol phosphate + H2O <=> L-Histidinol + Orthophosphate (R03013, EC 3.1.3.15). Catalysed by inositol-phosphate phosphatase / L-galactose 1-phosphate phosphatase / histidinol-phosphatase: 133931074.
9. L-Histidinol <=> L-Histidinal. L-Histidinol + NAD+ <=> L-Histidinal + NADH + H+ (R03012, EC 1.1.1.23). Catalysed by histidinol dehydrogenase: 133913461, 133915305.
10. L-Histidinal <=> L-Histidine. L-Histidinal + H2O + NAD+ <=> L-Histidine + NADH + H+ (R01163, EC 1.1.1.23). Catalysed by histidinol dehydrogenase: 133913461, 133915305.

## De novo purine biosynthesis, PRPP + glutamine => IMP (module M00048, complete in this genome)
1. 5-Phospho-alpha-D-ribose 1-diphosphate + L-Glutamine <=> 5-Phosphoribosylamine. 5-Phosphoribosylamine + Diphosphate + L-Glutamate <=> L-Glutamine + 5-Phospho-alpha-D-ribose 1-diphosphate + H2O (R01072, EC 2.4.2.14). Catalysed by amidophosphoribosyltransferase: 133885747, 133909270, 133925387, 133928936.
2. 5-Phosphoribosylamine <=> 5'-Phosphoribosylglycinamide. ATP + 5-Phosphoribosylamine + Glycine <=> ADP + Orthophosphate + 5'-Phosphoribosylglycinamide (R04144, EC 6.3.4.13). Catalysed by phosphoribosylamine---glycine ligase: 133900331, 133905439.
3. 5'-Phosphoribosylglycinamide <=> 5'-Phosphoribosyl-N-formylglycinamide. 10-Formyltetrahydrofolate + 5'-Phosphoribosylglycinamide <=> Tetrahydrofolate + 5'-Phosphoribosyl-N-formylglycinamide (R04325, EC 2.1.2.2). Catalysed by phosphoribosylglycinamide formyltransferase: 133887875.
4. 5'-Phosphoribosyl-N-formylglycinamide <=> 2-(Formamido)-N1-(5'-phosphoribosyl)acetamidine. ATP + 5'-Phosphoribosyl-N-formylglycinamide + L-Glutamine + H2O <=> ADP + Orthophosphate + 2-(Formamido)-N1-(5'-phosphoribosyl)acetamidine + L-Glutamate (R04463, EC 6.3.5.3). Catalysed by phosphoribosylformylglycinamidine synthase: 133913163.
5. 2-(Formamido)-N1-(5'-phosphoribosyl)acetamidine <=> Aminoimidazole ribotide. ATP + 2-(Formamido)-N1-(5'-phosphoribosyl)acetamidine <=> ADP + Orthophosphate + Aminoimidazole ribotide (R04208, EC 6.3.3.1). Catalysed by phosphoribosylformylglycinamidine cyclo-ligase: 133885751.
6. Aminoimidazole ribotide <=> 5-Carboxyamino-1-(5-phospho-D-ribosyl)imidazole. Reaction R07404. No gene is listed for this step.
7. 5-Carboxyamino-1-(5-phospho-D-ribosyl)imidazole <=> 1-(5-Phospho-D-ribosyl)-5-amino-4-imidazolecarboxylate. Reaction R07405. No gene is listed for this step.
* Alternative to steps 6-7: Aminoimidazole ribotide <=> 1-(5-Phospho-D-ribosyl)-5-amino-4-imidazolecarboxylate. 1-(5-Phospho-D-ribosyl)-5-amino-4-imidazolecarboxylate <=> Aminoimidazole ribotide + CO2 (R04209, EC 4.1.1.21). Catalysed by phosphoribosylaminoimidazole carboxylase: 133898812, 133916088.
8. 1-(5-Phospho-D-ribosyl)-5-amino-4-imidazolecarboxylate <=> 1-(5'-Phosphoribosyl)-5-amino-4-(N-succinocarboxamide)-imidazole. ATP + 1-(5-Phospho-D-ribosyl)-5-amino-4-imidazolecarboxylate + L-Aspartate <=> ADP + Orthophosphate + 1-(5'-Phosphoribosyl)-5-amino-4-(N-succinocarboxamide)-imidazole (R04591, EC 6.3.2.6). Catalysed by phosphoribosylaminoimidazole-succinocarboxamide synthase: 133902211.
9. 1-(5'-Phosphoribosyl)-5-amino-4-(N-succinocarboxamide)-imidazole <=> 1-(5'-Phosphoribosyl)-5-amino-4-imidazolecarboxamide. 1-(5'-Phosphoribosyl)-5-amino-4-(N-succinocarboxamide)-imidazole <=> Fumarate + 1-(5'-Phosphoribosyl)-5-amino-4-imidazolecarboxamide (R04559, EC 4.3.2.2). Catalysed by adenylosuccinate lyase: 133912369, 133916231.
10. 1-(5'-Phosphoribosyl)-5-amino-4-imidazolecarboxamide <=> 1-(5'-Phosphoribosyl)-5-formamido-4-imidazolecarboxamide. 10-Formyltetrahydrofolate + 1-(5'-Phosphoribosyl)-5-amino-4-imidazolecarboxamide <=> Tetrahydrofolate + 1-(5'-Phosphoribosyl)-5-formamido-4-imidazolecarboxamide (R04560, EC 2.1.2.3). Catalysed by phosphoribosylaminoimidazolecarboxamide formyltransferase / IMP cyclohydrolase: 133899245, 133924969.
11. 1-(5'-Phosphoribosyl)-5-formamido-4-imidazolecarboxamide <=> IMP. IMP + H2O <=> 1-(5'-Phosphoribosyl)-5-formamido-4-imidazolecarboxamide (R01127, EC 3.5.4.10). Catalysed by phosphoribosylaminoimidazolecarboxamide formyltransferase / IMP cyclohydrolase: 133899245, 133924969.

## Methionine salvage pathway (module M00034, complete in this genome)
1. L-Methionine <=> S-Adenosyl-L-methionine. Orthophosphate + Diphosphate + S-Adenosyl-L-methionine <=> ATP + L-Methionine + H2O (R00177, EC 2.5.1.6). Catalysed by S-adenosylmethionine synthetase: 133884278, 133900737, 133910659, 133911401, 133928386.
2. S-Adenosyl-L-methionine <=> S-Adenosylmethioninamine. S-Adenosyl-L-methionine + H+ <=> S-Adenosylmethioninamine + CO2 (R00178, EC 4.1.1.50). Catalysed by S-adenosylmethionine decarboxylase: 133889814, 133897867, 133902503, 133919271, 133921787, 133924513, 133929620.
3. S-Adenosylmethioninamine <=> 5'-Methylthioadenosine. S-Adenosylmethioninamine + Putrescine <=> 5'-Methylthioadenosine + Spermidine (R01920, EC 2.5.1.16). Catalysed by spermidine synthase: 133890923, 133893073, 133918737, 133922336.
4. 5'-Methylthioadenosine <=> 5-Methylthio-D-ribose. 5'-Methylthioadenosine + H2O <=> Adenine + 5-Methylthio-D-ribose (R01401, EC 3.2.2.16). Catalysed by 5'-methylthioadenosine nucleosidase: 133930999.
5. 5-Methylthio-D-ribose <=> S-Methyl-5-thio-D-ribose 1-phosphate. ATP + 5-Methylthio-D-ribose <=> ADP + S-Methyl-5-thio-D-ribose 1-phosphate (R04143, EC 2.7.1.100). Catalysed by 5-methylthioribose kinase: 133889368, 133925208.
6. S-Methyl-5-thio-D-ribose 1-phosphate <=> S-Methyl-5-thio-D-ribulose 1-phosphate (R04420, EC 5.3.1.23). Catalysed by methylthioribose-1-phosphate isomerase: 133887088, 133900954.
7. S-Methyl-5-thio-D-ribulose 1-phosphate <=> 2,3-Diketo-5-methylthiopentyl-1-phosphate. S-Methyl-5-thio-D-ribulose 1-phosphate <=> 2,3-Diketo-5-methylthiopentyl-1-phosphate + H2O (R07392, EC 4.2.1.109). Catalysed by methylthioribulose 1-phosphate dehydratase / enolase-phosphatase E1: 133900445, 133908756.
8. 2,3-Diketo-5-methylthiopentyl-1-phosphate <=> 2-Hydroxy-3-keto-5-methylthiopentenyl-1-phosphate. Reaction R07393. No gene is listed for this step.
9. 2-Hydroxy-3-keto-5-methylthiopentenyl-1-phosphate <=> 1,2-Dihydroxy-5-(methylthio)pent-1-en-3-one. Reaction R07394. No gene is listed for this step.
* Alternative to steps 8-9: 2,3-Diketo-5-methylthiopentyl-1-phosphate <=> 1,2-Dihydroxy-5-(methylthio)pent-1-en-3-one. 2,3-Diketo-5-methylthiopentyl-1-phosphate + H2O <=> 1,2-Dihydroxy-5-(methylthio)pent-1-en-3-one + Orthophosphate (R07395, EC 3.1.3.77). Catalysed by methylthioribulose 1-phosphate dehydratase / enolase-phosphatase E1: 133900445, 133908756.
10. 1,2-Dihydroxy-5-(methylthio)pent-1-en-3-one <=> 4-Methylthio-2-oxobutanoic acid. 1,2-Dihydroxy-5-(methylthio)pent-1-en-3-one + Oxygen <=> 4-Methylthio-2-oxobutanoic acid + Formate (R07364, EC 1.13.11.54). Catalysed by 1,2-dihydroxy-3-keto-5-methylthiopentene dioxygenase: 133903876, 133904137, 133907837, 133908019, 133911646, 133916873.
11. 4-Methylthio-2-oxobutanoic acid => L-Methionine. 4-Methylthio-2-oxobutanoic acid + L-Glutamate <=> L-Methionine + 2-Oxoglutarate (R07396, EC 2.6.1.5). Catalysed by tyrosine aminotransferase: 133887289, 133887358, 133900080, 133900356, 133918830. Alternatively: L-Glutamine + 4-Methylthio-2-oxobutanoic acid <=> 2-Oxoglutaramate + L-Methionine (R12507, EC 2.6.1.117). Catalysed by L-glutamine---4-(methylsulfanyl)-2-oxobutanoate aminotransferase: 133897206, 133901713.

## Heme biosynthesis, plants and bacteria, glutamate => heme (module M00121, complete in this genome)
1. L-Glutamate <=> L-Glutamyl-tRNA(Glu). tRNA(Glu) + L-Glutamate + ATP <=> L-Glutamyl-tRNA(Glu) + Diphosphate + AMP (R05578, EC 6.1.1.17). Catalysed by glutamyl-tRNA synthetase: 133899290, 133907370, 133918246.
2. L-Glutamyl-tRNA(Glu) <=> (S)-4-Amino-5-oxopentanoate. L-Glutamyl-tRNA(Glu) + NADPH + H+ <=> (S)-4-Amino-5-oxopentanoate + tRNA(Glu) + NADP+ (R04109, EC 1.2.1.70). Catalysed by glutamyl-tRNA reductase: 133904126, 133906994.
3. (S)-4-Amino-5-oxopentanoate <=> 5-Aminolevulinate. 5-Aminolevulinate <=> (S)-4-Amino-5-oxopentanoate (R02272, EC 5.4.3.8). Catalysed by glutamate-1-semialdehyde 2,1-aminomutase: 133884591, 133929125.
4. 5-Aminolevulinate <=> Porphobilinogen. 2 5-Aminolevulinate <=> Porphobilinogen + 2 H2O (R00036, EC 4.2.1.24). Catalysed by porphobilinogen synthase: 133927344, 133931332.
5. Porphobilinogen <=> Hydroxymethylbilane. 4 Porphobilinogen + H2O <=> Hydroxymethylbilane + 4 Ammonia (R00084, EC 2.5.1.61). Catalysed by hydroxymethylbilane synthase: 133918433, 133922607.
